Porphyrin and chlorophyll metabolism in an organism or community that the file does not name
Subsystem of Model Exported from COBRA Toolbox (ashi198/GSMM_internship), a genome-scale metabolic model of an organism or community that the file does not name. It holds 34 reactions and 28 genes.
The model file names no subsystems; reactions are grouped by the subsystem or pathway that their identifiers have in BiGG, VMH, KEGG or MetaCyc, so a group may be only a fragment of its pathway.

1. ATP:cob(I)alamin Co-beta-adenosyltransferase (R01492)
   ATP + Cob(I)alamin ⇌ Cobamide coenzyme + Triphosphate  (unknownCompartment1)
   Genes: COBRAProtein919
   Note: Included by getKEGGModelForOrganism (using HMMs)

2. Adenosylcobalamin 5'-phosphate synthase (R05223)
   GMP + Cobamide coenzyme ⇌ alpha-Ribazole + Adenosine-GDP-cobinamide  (unknownCompartment1)
   Genes: COBRAProtein654
   Note: Included by getKEGGModelForOrganism (using HMMs)

3. alpha-ribazole 5-phosphate phosphatase (R04594)
   H2O + N1-(5-Phospho-alpha-D-ribosyl)-5,6-dimethylbenzimidazole ⇌ Orthophosphate + alpha-Ribazole  (unknownCompartment1)
   Genes: COBRAProtein650
   Note: Included by getKEGGModelForOrganism (using HMMs)

4. GTP:adenosylcobinamide-phosphate guanylyltransferase (R05222)
   GTP + Adenosyl cobinamide phosphate ⇌ Diphosphate + Adenosine-GDP-cobinamide  (unknownCompartment1)
   Genes: COBRAProtein652
   Note: Included by getKEGGModelForOrganism (using HMMs)

5. ATP:cob(I)yrinic acid-a,c-diamide Cobeta-adenosyltransferase (R05220)
   ATP + Cob(I)yrinate a,c diamide ⇌ Triphosphate + Adenosyl cobyrinate a,c diamide  (unknownCompartment1)
   Genes: COBRAProtein919
   Note: Included by getKEGGModelForOrganism (using HMMs)

6. adenosylcobyric acid synthase (glutamine-hydrolysing) (R05225)
   4 H2O + 4 ATP + 4 L-Glutamine + Adenosyl cobyrinate a,c diamide ⇌ 4 ADP + 4 Orthophosphate + 4 L-Glutamate + Adenosyl cobyrinate hexaamide  (unknownCompartment1)
   Genes: COBRAProtein653
   Note: Included by getKEGGModelForOrganism (using HMMs)

7. L-glutamate:tRNA(Glu) ligase (AMP-forming) (R05578)
   ATP + L-Glutamate + tRNA(Glu) ⇌ Diphosphate + AMP + L-Glutamyl-tRNA(Glu)  (unknownCompartment1)
   Genes: COBRAProtein606
   Note: Included by getKEGGModelForOrganism (using HMMs)

8. L-glutamate-semialdehyde: NADP+ oxidoreductase(L-glutamyl-tRNA(Glu)-forming) (R04109)
   NADPH + H+ + L-Glutamyl-tRNA(Glu) ⇌ NADP+ + tRNA(Glu) + (S)-4-Amino-5-oxopentanoate  (unknownCompartment1)
   Genes: COBRAProtein691
   Note: Included by getKEGGModelForOrganism (using HMMs)

9. (S)-4-Amino-5-oxopentanoate 4,5-aminomutase (R02272)
   5-Aminolevulinate ⇌ (S)-4-Amino-5-oxopentanoate  (unknownCompartment1)
   Genes: COBRAProtein279
   Note: Included by getKEGGModelForOrganism (using HMMs)

10. adenosylcobyric acid:(R)-1-aminopropan-2-yl phosphate ligase (R06529)
   ATP + D-1-Aminopropan-2-ol O-phosphate + Adenosyl cobyrinate hexaamide ⇌ ADP + Orthophosphate + Adenosyl cobinamide phosphate  (unknownCompartment1)
   Genes: COBRAProtein271 or COBRAProtein274 or COBRAProtein651
   Note: Included by getKEGGModelForOrganism (using HMMs)

11. Adenosyl cobinamide kinase (R05221)
   ATP + Adenosyl cobinamide ⇌ ADP + Adenosyl cobinamide phosphate  (unknownCompartment1)
   Genes: COBRAProtein652
   Note: Included by getKEGGModelForOrganism (using HMMs)

12. rxn04413 (R06558)
   GTP + Adenosyl cobinamide ⇌ GDP + Adenosyl cobinamide phosphate  (unknownCompartment1)
   Genes: COBRAProtein652
   Note: Included by getKEGGModelForOrganism (using HMMs)

13. adenosylcobyric acid:(R)-1-aminopropan-2-ol ligase (ADP-forming) (R07302)
   ATP + (R)-1-Aminopropan-2-ol + Adenosyl cobyrinate hexaamide ⇌ ADP + Orthophosphate + Adenosyl cobinamide  (unknownCompartment1)
   Genes: COBRAProtein271 or COBRAProtein274 or COBRAProtein651
   Note: Included by getKEGGModelForOrganism (using HMMs)

14. S-Adenosyl-L-methionine:uroporphyrin-III C-methyltransferase (R02864)
   2 H+ + Siroheme ⇌ Sirohydrochlorin + Fe2+  (unknownCompartment1)
   Genes: COBRAProtein661
   Note: Included by getKEGGModelForOrganism (using HMMs)

15. S-adenosyl-L-methionine:uroporphyrin-III C-methyltransferase (R03947)
   NAD+ + Precorrin 2 ⇌ NADH + H+ + Sirohydrochlorin  (unknownCompartment1)
   Genes: COBRAProtein661 or COBRAProtein662
   Note: Included by getKEGGModelForOrganism (using HMMs)

16. Fe(II):oxygen oxidoreductase; (R00078)
   Oxygen + 4 H+ + 4 Fe2+ → 2 H2O + 4 Fe3+  (unknownCompartment1)
   Genes: COBRAProtein154
   Note: Included by getKEGGModelForOrganism (using HMMs)

17. protoheme ferro-lyase (protoporphyrin-forming) (R00310)
   Protoporphyrin + Fe2+ ⇌ Heme + 2 H+  (unknownCompartment1)
   Genes: COBRAProtein552
   Note: Included by getKEGGModelForOrganism (using HMMs)

18. (2E,6E)-farnesyl-diphosphate:protoheme IX farnesyltranstransferase (R07411)
   H2O + Heme + trans,trans-Farnesyl diphosphate ⇌ Diphosphate + Heme O  (unknownCompartment1)
   Genes: COBRAProtein655
   Note: Included by getKEGGModelForOrganism (using HMMs)

19. ferroheme o:acceptor C-81-oxidoreductase (heme a-forming) (R07412)
   H2O + 2 Acceptor + Heme O ⇌ 2 Reduced acceptor + Heme A  (unknownCompartment1)
   Genes: COBRAProtein657
   Note: Included by getKEGGModelForOrganism (using HMMs)

20. Nicotinate-nucleotide:dimethylbenzimidazole phospho-D-ribosyltransferase (R04148)
   Nicotinate D-ribonucleotide + Dimethylbenzimidazole ⇌ H+ + Nicotinate + N1-(5-Phospho-alpha-D-ribosyl)-5,6-dimethylbenzimidazole  (unknownCompartment1)
   Genes: COBRAProtein247
   Note: Included by getKEGGModelForOrganism (using HMMs)

21. Uroporphyrinogen I carboxy-lyase (R04972)
   Uroporphyrinogen I ⇌ 4 CO2 + Coproporphyrinogen I  (unknownCompartment1)
   Genes: COBRAProtein468
   Note: Included by getKEGGModelForOrganism (using HMMs)

22. S-adenosyl-L-methionine:precorrin-4 C11 methyltransferase (R05181)
   S-Adenosyl-L-methionine + Precorrin 4 ⇌ S-Adenosyl-L-homocysteine + Precorrin 5  (unknownCompartment1)
   Genes: COBRAProtein661
   Note: Included by getKEGGModelForOrganism (using HMMs)

23. S-adenosyl-L-methionine:uroporphyrinogen-III C-methyltransferase (R03194)
   2 S-Adenosyl-L-methionine + Uroporphyrinogen III ⇌ 2 S-Adenosyl-L-homocysteine + Precorrin 2  (unknownCompartment1)
   Genes: COBRAProtein528 or COBRAProtein661 or COBRAProtein696
   Note: Included by getKEGGModelForOrganism (using HMMs)

24. cobalt-precorrin-4 methyltransferase (R05810)
   S-Adenosyl-L-methionine + Cobalt-precorrin 4 ⇌ S-Adenosyl-L-homocysteine + Cobalt-precorrin 5A  (unknownCompartment1)
   Genes: COBRAProtein661
   Note: Included by getKEGGModelForOrganism (using HMMs)

25. hydrogenobyrinic-acid-a,c-diamide:cobalt cobalt-ligase (ADP-forming) (R05227)
   H2O + ATP + Cobalt ion + Hydrogenobyrinate a,c diamide ⇌ ADP + Orthophosphate + H+ + Cob(II)yrinate a,c diamide  (unknownCompartment1)
   Genes: COBRAProtein792 or COBRAProtein850
   Note: Included by getKEGGModelForOrganism (using HMMs)

26. L-threonine-O-3-phosphate carboxy-lyase (R06530)
   L-Threonine O-3-phosphate ⇌ CO2 + D-1-Aminopropan-2-ol O-phosphate  (unknownCompartment1)
   Genes: COBRAProtein271 or COBRAProtein274
   Note: Included by getKEGGModelForOrganism (using HMMs)

27. ATP:cobinamide Cobeta-adenosyltransferase (R07268)
   ATP + Cobinamide → Triphosphate + Adenosyl cobinamide  (unknownCompartment1)
   Genes: COBRAProtein919
   Note: Included by getKEGGModelForOrganism (using HMMs)

28. 5-aminolevulinate hydro-lyase (adding 5-aminolevulinate and cyclizing; porphobilinogen-forming) (R00036)
   2 5-Aminolevulinate ⇌ 2 H2O + Porphobilinogen  (unknownCompartment1)
   Genes: COBRAProtein138

29. porphobilinogen:(4-[2-carboxyethyl]-3-[carboxymethyl]pyrrol-2-yl)methyltransferase (hydrolysing); (R00084)
   H2O + 4 Porphobilinogen ⇌ 4 Ammonia + Hydroxymethylbilane  (unknownCompartment1)
   Genes: COBRAProtein542
   Note: Included by getKEGGModelForOrganism (using HMMs)

30. Hydroxymethylbilane hydro-lyase(cyclizing) (R03165)
   Hydroxymethylbilane ⇌ H2O + Uroporphyrinogen III  (unknownCompartment1)
   Genes: COBRAProtein528 or COBRAProtein661 or COBRAProtein696
   Note: Included by getKEGGModelForOrganism (using HMMs)

31. Uroporphyrinogen-III carboxy-lyase (R03197)
   Uroporphyrinogen III ⇌ 4 CO2 + Coproporphyrinogen III  (unknownCompartment1)
   Genes: COBRAProtein468
   Note: Included by getKEGGModelForOrganism (using HMMs)

32. Coproporphyrinogen:oxygen oxidoreductase(decarboxylating) (R03220)
   Oxygen + Coproporphyrinogen III ⇌ 2 H2O + 2 CO2 + Protoporphyrinogen IX  (unknownCompartment1)
   Genes: COBRAProtein112
   Note: Included by getKEGGModelForOrganism (using HMMs)

33. coproporphyrinogen-III:S-adenosyl-L-methionine oxidoreductase(decarboxylating) (R06895)
   2 S-Adenosyl-L-methionine + Coproporphyrinogen III ⇌ 2 CO2 + 2 L-Methionine + Protoporphyrinogen IX + 2 5'-Deoxyadenosine  (unknownCompartment1)
   Genes: COBRAProtein694
   Note: Included by getKEGGModelForOrganism (using HMMs)

34. protoporphyrinogen IX:quinone oxidoreductase (R09489)
   Protoporphyrinogen IX + 3 Quinone ⇌ Protoporphyrin + 3 Hydroquinone (C15603)  (unknownCompartment1)
   Genes: COBRAProtein113
   Note: Included by getKEGGModelForOrganism (using HMMs)